One subsystem of EMBL GEMs Bacteroides fragilis YCH46, a genome-scale metabolic model of Bacteroides fragilis YCH46: 103 reactions and 44 genes.
The model file names no subsystems; reactions are grouped by the subsystem or pathway that their identifiers have in BiGG, VMH, KEGG or MetaCyc, so a group may be only a fragment of its pathway.

- AMP + ATP ⇌ 2 ADP in the cytosol. Adenylate kinase (EC 2.7.4.3), encoded by YP_098404.1.
- AMP + GTP ⇌ ADP + GDP in the cytosol. Adentylate kinase (GTP) (EC 2.7.4.4), encoded by YP_098404.1 or YP_100984.1.
- AMP + H2O → Adenine + Alpha-D-Ribose 5-phosphate in the cytosol. AMP nucleosidase (EC 3.2.2.4), encoded by YP_099678.1.
- Adenine + 5-Phospho-alpha-D-ribose 1-diphosphate → AMP + Diphosphate in the cytosol. Adenine phosphoribosyltransferase (EC 2.4.2.8), encoded by YP_097382.1.
- Adenosine + Phosphate ⇌ Adenine + Alpha-D-Ribose 1-phosphate in the cytosol. Purine-nucleoside phosphorylase (Adenosine) (EC 2.4.2.1), encoded by YP_098459.1 or YP_100730.1.
- Deoxyadenosine + Phosphate ⇌ 2-Deoxy-D-ribose 1-phosphate + Adenine in the cytosol. Purine-nucleoside phosphorylase (Deoxyadenosine) (EC 2.4.2.1), encoded by YP_098459.1 or YP_100730.1.
- Deoxyuridine + Phosphate ⇌ 2-Deoxy-D-ribose 1-phosphate + Uracil in the cytosol. Deoxyuridine phosphorylase (EC 2.4.2.4), encoded by YP_098459.1 or YP_100730.1.
- Deoxyguanosine + Phosphate ⇌ 2-Deoxy-D-ribose 1-phosphate + Guanine in the cytosol. Purine-nucleoside phosphorylase (Deoxyguanosine) (EC 2.4.2.4), encoded by YP_098459.1 or YP_100730.1.
- Deoxyinosine + Phosphate ⇌ 2-Deoxy-D-ribose 1-phosphate + Hypoxanthine in the cytosol. Purine-nucleoside phosphorylase (Deoxyinosine) (EC 2.4.2.4), encoded by YP_098459.1 or YP_100730.1.
- Phosphate + Thymidine ⇌ 2-Deoxy-D-ribose 1-phosphate + Thymine in the cytosol. Thymidine phosphorylase (EC 2.4.2.4), no gene assigned.
- Hypoxanthine + 5-Phospho-alpha-D-ribose 1-diphosphate → IMP + Diphosphate in the cytosol. Hypoxanthine phosphoribosyltransferase (Hypoxanthine) (EC 2.4.2.8), encoded by YP_098403.1.
- H2O + IMP → Inosine + Phosphate in the cytosol. 5'-nucleotidase (IMP) (EC 3.1.3.5), encoded by YP_100222.1.
- ATP + Inosine → ADP + H+ + IMP in the cytosol. Insosine kinase (EC 2.7.1.73), encoded by YP_101647.1.
- Inosine + Phosphate ⇌ Hypoxanthine + Alpha-D-Ribose 1-phosphate in the cytosol. Purine-nucleoside phosphorylase (Inosine) (EC 2.4.2.15), encoded by YP_098459.1 or YP_100730.1.
- Guanosine + Phosphate ⇌ Guanine + Alpha-D-Ribose 1-phosphate in the cytosol. Purine-nucleoside phosphorylase (Guanosine) (EC 2.4.2.15), encoded by YP_098459.1 or YP_100730.1.
- Guanine + H+ + H2O → Ammonium + Xanthine in the cytosol. Guanine deaminase (EC 3.5.4.3), encoded by YP_098917.1.
- Phosphate + Xanthosine ⇌ Alpha-D-Ribose 1-phosphate + Xanthine in the cytosol. Purine-nucleoside phosphorylase (Xanthosine) (EC 2.4.2.1), encoded by YP_098459.1 or YP_100730.1.
- Phosphate + Uridine ⇌ Alpha-D-Ribose 1-phosphate + Uracil in the cytosol. Pyrimidine-nucleoside phosphorylase (uracil) (EC 2.4.2.3), encoded by YP_098459.1.
- 5-Phospho-alpha-D-ribose 1-diphosphate + Uracil → Diphosphate + UMP in the cytosol. Uracil phosphoribosyltransferase (EC 2.4.2.9), encoded by YP_101716.1.
- H2O + UMP → Phosphate + Uridine in the cytosol. 5'-nucleotidase (UMP) (EC 3.1.3.5), encoded by YP_097945.1 or YP_099089.1 or YP_100222.1.
- ATP + Uridine → ADP + H+ + UMP in the cytosol. Uridine kinase  ATPUridine (EC 2.7.1.48), encoded by YP_100474.1 or YP_101624.1.
- ATP + UMP ⇌ ADP + UDP in the cytosol. UMP kinase (EC 2.7.4.4), encoded by YP_097978.1 or YP_101023.1.
- GTP + Uridine → GDP + H+ + UMP in the cytosol. Uridine kinase (GTP:Uridine) (EC 2.7.1.48), encoded by YP_100474.1 or YP_101624.1.
- 5-Phospho-alpha-D-ribose 1-diphosphate + Xanthine → Diphosphate + Xanthosine 5'-phosphate in the cytosol. Xanthine phosphoribosyltransferase (EC 2.4.2.8), encoded by YP_098973.1.
- H2O + Xanthosine 5'-phosphate → Phosphate + Xanthosine in the cytosol. 5'-nucleotidase (XMP) (EC 3.1.3.5), encoded by YP_099089.1 or YP_100222.1.
- Guanine + 5-Phospho-alpha-D-ribose 1-diphosphate → GMP + Diphosphate in the cytosol. Guanine phosphoribosyltransferase (EC 2.4.2.8), encoded by YP_098403.1.
- ATP + GMP ⇌ ADP + GDP in the cytosol. Guanylate kinase (GMP:ATP) (EC 2.7.4.8), encoded by YP_100984.1.
- GMP + H2O → Guanosine + Phosphate in the cytosol. 5'-nucleotidase (GMP) (EC 3.1.3.5), encoded by YP_099089.1 or YP_100222.1.
- ATP + Guanosine → ADP + GMP + H+ in the cytosol. Guanosine kinase (EC 2.7.1.73), encoded by YP_101647.1.
- 2 ATP + H+ → P1,P4-Bis(5'-adenosyl) tetraphosphate + Diphosphate in the cytosol. Ap4A synthetase (EC 2.7.7), encoded by YP_101086.1.
- P1,P4-Bis(5'-adenosyl) tetraphosphate + H2O → 2 ADP + 2 H+ in the cytosol. Ap4A hydrolase (EC 3.6.1.41), no gene assigned.
- ATP + H+ + H2O → ITP + Ammonium in the cytosol. ATP amine hydrolysis (spontaneous) (EC 3.5.4.18), spontaneous (no gene).
- AMP + ITP ⇌ ADP + IDP in the cytosol. Adentylate kinase (ITP), encoded by YP_098404.1.
- H2O + ITP → H+ + IDP + Phosphate in the cytosol. Nucleoside-triphosphatase (ITP) (EC 3.6.1.5), encoded by YP_097969.1.
- H2O + ITP → H+ + IMP + Diphosphate in the cytosol. Nucleoside triphosphate pyrophosphorylase (itp) (EC 3.6.1.8), encoded by YP_098332.1 or YP_101859.1.
- Cytosine + H+ + H2O → Ammonium + Uracil in the cytosol. Cytosine deaminase (EC 3.5.4.1), encoded by YP_097989.1.
- ATP + CMP ⇌ ADP + CDP in the cytosol. Cytidylate kinase (CMP) (EC 2.7.4.25), encoded by YP_101023.1.
- ATP + CDP ⇌ ADP + CTP in the cytosol. Nucleoside-diphosphate kinase (ATP:CDP) (EC 2.7.4.6), encoded by YP_101236.1.
- CTP + H2O → CDP + H+ + Phosphate in the cytosol. Nucleoside-triphosphatase (CTP) (EC 3.6.1.5), encoded by YP_097969.1.
- CDP + Reduced thioredoxin → DCDP + H2O + Oxidized thioredoxin in the cytosol. Ribonucleoside-diphosphate reductase (CDP) (EC 1.17.4.1), encoded by YP_099956.1 or YP_101103.1 or (YP_099977.1 and YP_099978.1).
- ATP + DCMP ⇌ ADP + DCDP in the cytosol. Cytidylate kinase (dCMP) (EC 2.7.4.25), encoded by YP_101023.1.
- ATP + DCDP ⇌ ADP + DCTP in the cytosol. Nucleoside-diphosphate kinase (ATP:dCDP) (EC 2.7.4.6), encoded by YP_101236.1.
- DCTP + H2O → DCMP + H+ + Diphosphate in the cytosol. Nucleoside triphosphate pyrophosphorylase (dctp) (EC 3.6.1.65), encoded by YP_098332.1.
- DCMP + H2O → Deoxycytidine + Phosphate in the cytosol. 5'-nucleotidase (dCMP) (EC 3.1.3.89), encoded by YP_099089.1.
- Deoxycytidine + H+ + H2O → Deoxyuridine + Ammonium in the cytosol. Deoxycytidine deaminase (EC 3.5.4.5), encoded by YP_098779.1.
- ATP + Deoxyuridine → ADP + DUMP + H+ in the cytosol. Deoxyuridine kinase (ATP:Deoxyuridine) (EC 2.7.1.21), encoded by YP_097941.1.
- DUMP + H2O → Deoxyuridine + Phosphate in the cytosol. 5'-nucleotidase (dUMP) (EC 3.1.3.89), encoded by YP_097945.1 or YP_099089.1.
- DUMP + 5,10-Methylenetetrahydrofolate → 7,8-Dihydrofolate + DTMP in the cytosol. Thymidylate synthase (EC 2.1.1.45), encoded by YP_101010.1.
- ATP + DTMP ⇌ ADP + DTDP in the cytosol. DTMP kinase (EC 2.7.4.9), no gene assigned.
- ATP + DTDP ⇌ ADP + DTTP in the cytosol. Nucleoside-diphosphate kinase (ATP:dTDP) (EC 2.7.4.6), encoded by YP_101236.1.
- DTTP + H2O → DTMP + H+ + Diphosphate in the cytosol. Nucleoside triphosphate pyrophosphorylase (dttp) (EC 3.6.1.19), encoded by YP_098332.1.
- DTMP + H2O → Phosphate + Thymidine in the cytosol. 5'-nucleotidase (dTMP) (EC 3.1.3.89), encoded by YP_097945.1 or YP_099089.1.
- ATP + Thymidine → ADP + DTMP + H+ in the cytosol. Thymidine kinase (ATP:thymidine) (EC 2.7.1.21), encoded by YP_097941.1.
- ATP + DUMP ⇌ ADP + DUDP in the cytosol. Uridylate kinase (dUMP) (EC 2.7.4.9), encoded by YP_101023.1.
- ATP + DUDP ⇌ ADP + DUTP in the cytosol. Nucleoside-diphosphate kinase (ATP:dUDP) (EC 2.7.4.6), encoded by YP_101236.1.
- DUTP + H2O → DUMP + H+ + Diphosphate in the cytosol. DUTP diphosphatase (EC 3.6.1.23), encoded by YP_097607.1.
- CTP + H2O → CMP + H+ + Diphosphate in the cytosol. Nucleoside triphosphate pyrophosphorylase (ctp) (EC 3.6.1.8), encoded by YP_098332.1.
- CTP + Reduced thioredoxin → DCTP + H2O + Oxidized thioredoxin in the cytosol. Ribonucleoside triphosphate reductase  CTP (EC 1.17.4.2), encoded by YP_099918.1 or YP_100969.1.
- CTP + Flavodoxin (reduced) - obsolete → DCTP + H2O + Flavodoxin (oxidized) - obsolete in the cytosol. Ribonucleoside-triphosphate reductase (CTP) (flavodoxin), encoded by YP_099951.1 and YP_100969.1.
- CTP + 2 Flavodoxin reduced + 2 H+ → DCTP + 2 Flavodoxin semi oxidized + H2O in the cytosol. Ribonucleoside-triphosphate reductase (CTP) (flavodoxin), encoded by YP_099951.1 and YP_100969.1.
- 2 GTP → 2 Diphosphate + Cyclic diguanosine monophosphate in the cytosol. Diguanylate cyclase, encoded by YP_097773.1 or YP_099466.1 or YP_099944.1 or YP_100617.1 or YP_101390.1.
- GTP + H+ + H2O → Ammonium + XTP in the cytosol. GTP amine hydrolysis (spontaneous), spontaneous (no gene).
- H2O + XTP → H+ + Diphosphate + Xanthosine 5'-phosphate in the cytosol. Nucleoside triphosphate pyrophosphorylase (xtp) (EC 3.6.1.66), encoded by YP_101859.1.
- H2O + 5-Phosphoguanylyl(3->5)guanosine → 2 GMP + H+ in the cytosol. Linear diguanylate phosphodiesterase, no gene assigned.
- ATP + GDP ⇌ ADP + GTP in the cytosol. Nucleoside-diphosphate kinase (ATP:GDP) (EC 2.7.4.6), encoded by YP_101236.1.
- ATP + UDP ⇌ ADP + UTP in the cytosol. Nucleoside-diphosphate kinase (ATP:UDP) (EC 2.7.4.6), encoded by YP_101236.1.
- H2O + UTP → H+ + Diphosphate + UMP in the cytosol. Nucleoside triphosphate pyrophosphorylase (utp) (EC 3.6.1.8), encoded by YP_098332.1.
- Reduced thioredoxin + UTP → DUTP + H2O + Oxidized thioredoxin in the cytosol. Ribonucleoside triphosphate reductase  UTP (EC 1.17.4.2), encoded by YP_099918.1 or YP_100969.1.
- UTP + Flavodoxin (reduced) - obsolete → DUTP + H2O + Flavodoxin (oxidized) - obsolete in the cytosol. Ribonucleoside-triphosphate reductase (UTP) (flavodoxin), encoded by YP_099951.1 and YP_100969.1.
- 2 Flavodoxin reduced + 2 H+ + UTP → DUTP + 2 Flavodoxin semi oxidized + H2O in the cytosol. Ribonucleoside-triphosphate reductase (UTP) (flavodoxin), encoded by YP_099951.1 and YP_100969.1.
- ATP + H+ + Nicotinate D-ribonucleotide ⇌ Deamino-NAD+ + Diphosphate in the cytosol. Nicotinate-nucleotide adenylyltransferase (EC 2.7.7.18), encoded by YP_100985.1.
- CMP + H2O → Cytidine + Phosphate in the cytosol. 5'-nucleotidase (CMP) (EC 3.1.3.91), encoded by YP_099089.1 or YP_100222.1.
- Cytidine + H+ + H2O → Ammonium + Uridine in the cytosol. Cytidine deaminase (EC 3.5.4.5), encoded by YP_098779.1.
- ATP + Cytidine → ADP + CMP + H+ in the cytosol. ATP:cytidine 5'-phosphotransferase (EC 2.7.1.48), encoded by YP_100474.1.
- Cytidine + GTP → CMP + GDP + H+ in the cytosol. Cytidine kinase (GTP) (EC 2.7.1.48), encoded by YP_100474.1 or YP_101624.1.
- AMP + H2O → Adenosine + Phosphate in the cytosol. 5'-nucleotidase (AMP) (EC 3.1.3.5), encoded by YP_099089.1 or YP_100222.1.
- Adenosine + H+ + H2O → Inosine + Ammonium in the cytosol. Adenosine deaminase (EC 3.5.4.4), encoded by YP_101115.1.
- Adenosine + ATP → ADP + AMP + H+ in the cytosol. Adenosine kinase (EC 2.7.1.74), encoded by YP_098404.1 or YP_101647.1.
- GTP + H2O → GDP + H+ + Phosphate in the cytosol. Nucleoside-triphosphatase (GTP) (EC 3.6.5.6), encoded by YP_097969.1.
- GTP + H2O → GMP + H+ + Diphosphate in the cytosol. Nucleoside triphosphate pyrophosphorylase (gtp) (EC 3.6.1.8), encoded by YP_098332.1.
- ATP + H2O → AMP + H+ + Diphosphate in the cytosol. Nucleoside triphosphate pyrophosphorylase (atp) (EC 3.6.1.8), encoded by YP_098332.1.
- ADP + Reduced thioredoxin → DADP + H2O + Oxidized thioredoxin in the cytosol. Ribonucleoside-diphosphate reductase (ADP) (EC 1.17.4.1), encoded by YP_099956.1 or YP_101103.1 or (YP_099977.1 and YP_099978.1).
- ATP + DAMP ⇌ ADP + DADP in the cytosol. Deoxyadenylate kinase (EC 2.7.4.3), encoded by YP_098404.1 or YP_100917.1.
- ATP + DADP ⇌ ADP + DATP in the cytosol. Nucleoside-diphosphate kinase (ATP:dADP) (EC 2.7.4.6), encoded by YP_101236.1.
- DATP + H+ + H2O → DITP + Ammonium in the cytosol. DATP amine hydrolysis (spontaneous), spontaneous (no gene).
- DITP + H2O → DIMP + H+ + Diphosphate in the cytosol. Nucleoside triphosphate pyrophosphorylase (ditp) (EC 3.6.1.66), encoded by YP_098332.1 or YP_101859.1.
- DIMP + H2O → Deoxyinosine + Phosphate in the cytosol. 5'-nucleotidase (dIMP), no gene assigned.
- DATP + H2O → DAMP + H+ + Diphosphate in the cytosol. Nucleoside triphosphate pyrophosphorylase (datp) (EC 3.6.1.19), encoded by YP_098332.1.
- DAMP + H2O → Deoxyadenosine + Phosphate in the cytosol. 5'-nucleotidase (dAMP) (EC 3.1.3.89), encoded by YP_099089.1.
- Deoxyadenosine + H+ + H2O → Deoxyinosine + Ammonium in the cytosol. Deoxyadenosine deaminase (EC 3.5.4.4), encoded by YP_101115.1.
- GDP + Reduced thioredoxin → DGDP + H2O + Oxidized thioredoxin in the cytosol. Ribonucleoside-diphosphate reductase (GDP) (EC 1.17.4.1), encoded by YP_099956.1 or YP_101103.1 or (YP_099977.1 and YP_099978.1).
- ATP + DGMP ⇌ ADP + DGDP in the cytosol. Deoxyguanylate kinase (dGMP:ATP) (EC 2.7.4.8), encoded by YP_100984.1.
- ATP + DGDP ⇌ ADP + DGTP in the cytosol. Nucleoside-diphosphate kinase (ATP:dGDP) (EC 2.7.4.6), encoded by YP_101236.1.
- DGTP + H2O → DGMP + H+ + Diphosphate in the cytosol. Nucleoside triphosphate pyrophosphorylase (dgtp) (EC 3.6.1.19), encoded by YP_098332.1.
- DGMP + H2O → Deoxyguanosine + Phosphate in the cytosol. 5'-nucleotidase (dGMP) (EC 3.1.3.89), encoded by YP_099089.1.
- DGTP + H2O → Deoxyguanosine + Inorganic triphosphate in the cytosol. Nucleoside triphosphate tripolyhydrolase (EC 3.1.5.1), encoded by YP_097606.1.
- Reduced thioredoxin + UDP → DUDP + H2O + Oxidized thioredoxin in the cytosol. Ribonucleoside-diphosphate reductase (UDP) (EC 1.17.4.1), encoded by YP_099956.1 or YP_101103.1 or (YP_099977.1 and YP_099978.1).
- ATP + Reduced thioredoxin → DATP + H2O + Oxidized thioredoxin in the cytosol. Ribonucleoside triphosphate reductase  ATP (EC 1.17.4.2), encoded by YP_099918.1 or YP_100969.1.
- ATP + Flavodoxin (reduced) - obsolete → DATP + H2O + Flavodoxin (oxidized) - obsolete in the cytosol. Ribonucleoside-triphosphate reductase (ATP) (flavodoxin), encoded by YP_099951.1 and YP_100969.1.
- ATP + 2 Flavodoxin reduced + 2 H+ → DATP + 2 Flavodoxin semi oxidized + H2O in the cytosol. Ribonucleoside-triphosphate reductase (ATP) (flavodoxin), encoded by YP_099951.1 and YP_100969.1.
- GTP + Reduced thioredoxin → DGTP + H2O + Oxidized thioredoxin in the cytosol. Ribonucleoside triphosphate reductase  GTP (EC 1.17.4.2), encoded by YP_099918.1 or YP_100969.1.
- GTP + Flavodoxin (reduced) - obsolete → DGTP + H2O + Flavodoxin (oxidized) - obsolete in the cytosol. Ribonucleoside-triphosphate reductase (GTP) (flavodoxin), encoded by YP_099951.1 and YP_100969.1.
- 2 Flavodoxin reduced + GTP + 2 H+ → DGTP + 2 Flavodoxin semi oxidized + H2O in the cytosol. Ribonucleoside-triphosphate reductase (GTP) (flavodoxin), encoded by YP_099951.1 and YP_100969.1.

Genes: YP_101115.1, YP_098404.1, YP_100984.1, YP_101647.1, YP_097382.1, YP_099678.1, YP_101086.1, YP_097989.1, YP_098779.1, YP_100474.1, YP_101624.1, YP_101023.1, YP_100917.1, YP_097773.1, YP_099466.1, YP_099944.1, YP_100617.1, YP_101390.1, YP_097941.1, YP_098459.1, YP_100730.1, YP_097607.1, YP_098917.1, YP_098403.1, YP_101236.1, YP_100985.1, YP_097945.1, YP_099089.1, YP_100222.1, YP_097969.1, YP_098332.1, YP_101859.1, YP_097606.1, YP_099956.1, YP_101103.1, YP_099977.1, YP_099978.1, YP_099918.1, YP_100969.1, YP_099951.1, YP_101010.1, YP_097978.1, YP_101716.1, YP_098973.1

Subsystem: Nucleotide Salvage Pathway